Vitamin D metabolism in Homo sapiens
Subsystem of blankName (saracardoso/Metabolic_Models), a genome-scale metabolic model of Homo sapiens. It holds 28 reactions and 10 genes.

1. MAR02117, EC 1.14.13.-
   H+ + NADPH + O2 + vitamin D3 → calcidiol + H2O + NADP+  (mitochondria)
   Genes: CYP2E1 or CYP27A1
   Evidence: PMID 7937829 Closed in the default model.

2. MAR02138, EC 1.14.13.126
   calcidiol + H+ + NADPH + O2 → (24R)-24,25-dihydroxycalciol + H2O + NADP+  (mitochondria)
   Genes: CYP24A1
   Evidence: PMID 12466393, 12485911

3. MAR02140, EC 1.14.13.126
   (24R)-24,25-dihydroxycalciol + H+ + NADH + O2 → calcitetrol + H2O + NAD+  (mitochondria)
   Genes: CYP24A1 Closed in the default model.

4. MAR02143, EC 1.14.13.-
   calcitetrol + H+ + NADPH + O2 → 24-oxo-1alpha,25-dihydroxyvitamin D3 + 2 H2O + NADP+  (mitochondria)
   Genes: COQ6 or CYP2E1 or CYP4V2

5. MAR02145, EC 1.14.13.-
   24-oxo-1alpha,25-dihydroxyvitamin D3 + H+ + NADPH + O2 → 24-oxo-1alpha,23,25-trihydroxyvitamin D3 + H2O + NADP+  (mitochondria)
   Genes: COQ6 or CYP2E1 or CYP4V2
   Evidence: PMID 11012668

6. MAR08006
   (24R)-24,25-dihydroxycalciol + H+ + NADPH + O2 → calcitetrol + H2O + NADP+  (mitochondria) Closed in the default model.

7. RE1309M, EC 3.4.24.16
   (24R)-24,25-dihydroxycalciol + H+ + NADH + O2 → 23S,25,26-trihydroxyvitamin D3 + H2O + NAD+  (mitochondria)
   Genes: CYP24A1
   Evidence: PMID 11012668

8. MAR02134, EC 1.14.13.-
   23S,25,26-trihydroxyvitamin D3 + O2 → 25-hydroxyvitamin D3-26,23-lactol + H2O2  (mitochondria)
   Genes: COQ6 or CYP2E1 or CYP4V2
   Evidence: PMID 11012668

9. MAR02136, EC 1.14.13.-
   25-hydroxyvitamin D3-26,23-lactol + O2 → 25-hydroxyvitamin D3-26,23-lactone + H2O2  (mitochondria)
   Genes: COQ6 or CYP2E1 or CYP4V2
   Evidence: PMID 11012668

10. MAR08008
   calcidiol + H+ + NADPH + O2 → calcitriol + H2O + NADP+  (mitochondria)
   Genes: LRP2 and CUBN and CYP27B1 and GC Closed in the default model.

11. MAR02130, EC 1.14.13.-
   23s,25-dihydroxyvitamin D3 + H2O + NADP+ → calcidiol + H+ + NADPH + O2  (mitochondria)
   Genes: COQ6 or CYP2E1 or CYP4V2
   Evidence: PMID 11012668 Closed in the default model.

12. MAR02132, EC 1.14.13.-
   23s,25-dihydroxyvitamin D3 + H+ + NADH + O2 → 23S,25,26-trihydroxyvitamin D3 + H2O + NAD+  (mitochondria)
   Genes: COQ6 or CYP2E1 or CYP4V2
   Evidence: PMID 11012668 Closed in the default model.

13. MAR07996, EC 1.14.13.15
   H+ + NADPH + O2 + vitamin D2 → 25-hydroxyvitamin D2 + H2O + NADP+  (mitochondria)
   Genes: CYP27A1

14. MAR07999, EC 1.14.13.126
   25-hydroxyvitamin D2 + H+ + NADPH + O2 → 24R,25-dihyoxyvitamin D2 + H2O + NADP+  (mitochondria)
   Genes: CYP24A1

15. MAR08004
   25-hydroxyvitamin D2 + H+ + NADPH + O2 → 1-alpha,25-dihydroxyvitamin D2 + H2O + NADP+  (mitochondria)
   Genes: LRP2 and CUBN and CYP27B1 and GC Closed in the default model.

16. MAR08011
   previtamin D3 → provitamin D3  (cytosol) Closed in the default model.

17. MAR02114
   provitamin D3 → vitamin D3  (cytosol)

18. MAR02115, EC 1.14.13.159
   H+ + NADPH + O2 + vitamin D3 → calcidiol + H2O + NADP+  (cytosol)
   Genes: CYP2R1
   Evidence: PMID 15465040, 7937829 Closed in the default model.

19. MAR02118, EC 1.14.13.13
   calcidiol + H+ + NADPH + O2 → calcitriol + H2O + NADP+  (cytosol)
   Genes: LRP2 and CUBN and CYP27B1 and GC
   Evidence: PMID 11856765, 12855575 Closed in the default model.

20. MAR02129, EC 1.14.13.-
   calcidiol + H+ + NADPH + O2 → 23s,25-dihydroxyvitamin D3 + H2O + NADP+  (cytosol)
   Genes: COQ6 or CYP2E1 or CYP4V2
   Evidence: PMID 11012668

21. MAR02131, EC 1.14.13.-
   23s,25-dihydroxyvitamin D3 + H+ + NADH + O2 → 23S,25,26-trihydroxyvitamin D3 + H2O + NAD+  (cytosol)
   Genes: COQ6 or CYP2E1 or CYP4V2
   Evidence: PMID 11012668

22. MAR02133, EC 1.14.13.-
   23S,25,26-trihydroxyvitamin D3 + O2 → 25-hydroxyvitamin D3-26,23-lactol + H2O2  (cytosol)
   Genes: COQ6 or CYP2E1 or CYP4V2
   Evidence: PMID 11012668

23. MAR02135, EC 1.14.13.-
   25-hydroxyvitamin D3-26,23-lactol + O2 → 25-hydroxyvitamin D3-26,23-lactone + H2O2  (cytosol)
   Genes: COQ6 or CYP2E1 or CYP4V2
   Evidence: PMID 11012668

24. MAR02137, EC 1.14.13.126
   calcidiol + H+ + NADPH + O2 → (24R)-24,25-dihydroxycalciol + H2O + NADP+  (cytosol)
   Genes: CYP24A1
   Evidence: PMID 12466393, 12485911

25. MAR02139, EC 1.14.13.126
   (24R)-24,25-dihydroxycalciol + H+ + NADH + O2 → calcitetrol + H2O + NAD+  (cytosol)
   Genes: CYP24A1

26. MAR02142, EC 1.14.13.-
   calcitetrol + H+ + NADPH + O2 → 24-oxo-1alpha,25-dihydroxyvitamin D3 + 2 H2O + NADP+  (cytosol)
   Genes: COQ6 or CYP2E1 or CYP4V2

27. MAR02144, EC 1.14.13.-
   24-oxo-1alpha,25-dihydroxyvitamin D3 + H+ + NADPH + O2 → 24-oxo-1alpha,23,25-trihydroxyvitamin D3 + H2O + NADP+  (cytosol)
   Genes: COQ6 or CYP2E1 or CYP4V2
   Evidence: PMID 11012668

28. MAR08014
   previtamin D3 → vitamin D3  (cytosol) Closed in the default model.